Sulfur metabolism in an organism or community that the file does not name
Subsystem of SRR9206170.asm1 (Gibbons-Lab/2021_microbiome_course_data), a genome-scale metabolic model of an organism or community that the file does not name. It holds 3 reactions and 1 gene.
The model file names no subsystems; reactions are grouped by the subsystem or pathway that their identifiers have in BiGG, VMH, KEGG or MetaCyc, so a group may be only a fragment of its pathway.

- Aminoacetaldehyde + H2O + NAD+ <=> Glycine + 2 H+ + NADH in the cytosol. Aminoacetaldehyde oxidation, no gene assigned.
- Adenosine 5'-phosphosulfate + Reduced thioredoxin => AMP + 2 H+ + Sulfite + Oxidized thioredoxin in the cytosol. Adenosine 5'-phosphosulfate reductase; (EC 1.8.4.10), encoded by k141_132_36.
- 2 H+ + Adenosine 3',5'-bisphosphate + Sulfate <=> H2O + 3'-Phosphoadenylyl sulfate in the cytosol. PAPSSH (EC 3.6.2.2), no gene assigned.